One subsystem of Model Exported from COBRA Toolbox (emilpaulitz/PCM), a genome-scale metabolic model of an organism or community that the file does not name: 4 reactions.

- H2O, water + 3-Cyano-L-alanine + 0.44804 prot_standard => L-Asparagine in the chloroplast. L-asparagine hydro-lyase (3-cyanoalanine-forming) (EC 3.5.5.4, 4.2.1.65), no gene assigned. Evidence and GPR from Uniprot or BRENDA
- Cysteine + Hydrogen cyanide + 0.44804 prot_standard => H+, proton + 3-Cyano-L-alanine + Hydrosulfide in the chloroplast. L-cysteine hydrogen-sulfide-lyase (adding HCN) (EC 4.4.1.9), no gene assigned. Evidence and GPR from Uniprot or BRENDA
- H+, proton + 3-Cyano-L-alanine + Hydrosulfide + 0.44804 prot_standard => Cysteine + Hydrogen cyanide in the chloroplast. L-cysteine hydrogen-sulfide-lyase (adding HCN) (reversible) (EC 4.4.1.9), no gene assigned. Evidence and GPR from Uniprot or BRENDA
Boundary reactions, chloroplast, leaves the system: Hydrogen cyanide.

Subsystem: HCN detoxification